Metabolic pathways - Cytobacillus kochii (part 7 of 8)
KEGG pathway bko01100
Organism: Cytobacillus kochii (Prokaryotes > Bacteria > Bacilli > Cytobacillus)
Projected from a reference pathway through KEGG orthologs, so not all of it need apply to this organism.

[Further reactions]
- D-Fructose 1-phosphate <=> Glycerone phosphate. D-Fructose 1-phosphate <=> Glycerone phosphate + D-Glyceraldehyde (R02568, EC 4.1.2.13). Catalysed by fructose-bisphosphate aldolase, class II: fba.
- D-Fructose <=> D-Fructose 1-phosphate. Protein N(pi)-phospho-L-histidine + D-Fructose <=> Protein histidine + D-Fructose 1-phosphate (R03232, EC 2.7.1.202). Catalysed by fructose PTS system EIIBC or EIIC component: CKF48_20130.
- beta-D-Glucose <=> beta-D-Glucose 6-phosphate. ATP + beta-D-Glucose <=> ADP + beta-D-Glucose 6-phosphate (R01600, EC 2.7.1.2). Catalysed by glucokinase: CKF48_17925.
- CTP <=> CMP. CTP + H2O <=> CMP + Diphosphate (R00515, EC 3.6.1.-). Catalysed by nucleoside triphosphate pyrophosphatase: CKF48_16970.
- Cytidine <=> Uridine. Cytidine + H2O <=> Uridine + Ammonia (R01878, EC 3.5.4.5). Catalysed by cytidine deaminase: CKF48_05540, CKF48_17665.
- Uracil <=> Cytosine. Cytosine + H2O <=> Uracil + Ammonia (R00974, EC 3.5.4.1). Catalysed by cytosine/creatinine deaminase: CKF48_05755.
- Uracil <=> Pseudouridine 5'-phosphate. Uracil + D-Ribose 5-phosphate <=> Pseudouridine 5'-phosphate + H2O (R01055, EC 4.2.1.70). Catalysed by pseudouridylate synthase: CKF48_03740.
- Cytidine <=> Cytosine. Cytidine + Orthophosphate <=> Cytosine + alpha-D-Ribose 1-phosphate (R02296, EC 2.4.2.2). Catalysed by pyrimidine-nucleoside phosphorylase: deoA.
- CMP <=> Cytidine. ATP + Cytidine <=> ADP + CMP (R00513, EC 2.7.1.48). Catalysed by uridine kinase: CKF48_06850, CKF48_09165, CKF48_17385.
- CMP <=> Cytidine. UTP + Cytidine <=> UDP + CMP (R00516). Catalysed by uridine kinase: CKF48_06850, CKF48_09165, CKF48_17385.
- CMP <=> Cytidine. GTP + Cytidine <=> GDP + CMP (R00517, EC 2.7.1.48). Catalysed by uridine kinase: CKF48_06850, CKF48_09165, CKF48_17385.
- CMP <=> Cytidine. dATP + Cytidine <=> dADP + CMP (R01548). Catalysed by uridine kinase: CKF48_06850, CKF48_09165, CKF48_17385.
- CMP <=> Cytidine. dGTP + Cytidine <=> dGDP + CMP (R02091). Catalysed by uridine kinase: CKF48_06850, CKF48_09165, CKF48_17385.
- CMP <=> Cytidine. dCTP + Cytidine <=> dCDP + CMP (R02371). Catalysed by uridine kinase: CKF48_06850, CKF48_09165, CKF48_17385.
- CMP <=> Cytidine. dUTP + Cytidine <=> dUDP + CMP (R02372). Catalysed by uridine kinase: CKF48_06850, CKF48_09165, CKF48_17385.
- CDP <=> CMP. ATP + CMP <=> ADP + CDP (R00512, EC 2.7.4.25). Catalysed by CMP/dCMP kinase: CKF48_18820.
- dUDP <=> dUMP. ATP + dUMP <=> ADP + dUDP (R02098, EC 2.7.4.9). Catalysed by dTMP kinase: CKF48_10670.
- dUMP <=> dCMP. dCMP + H2O <=> dUMP + Ammonia (R01663, EC 3.5.4.12). Catalysed by dCMP deaminase: CKF48_17510.
- L-Lysine <=> (3S)-3,6-Diaminohexanoate (R00461, EC 5.4.3.2). Catalysed by lysine 2,3-aminomutase: ablA (CKF48_19605).
- Glutaryl-CoA <=> Glutaconyl-1-CoA. Glutaryl-CoA + Acceptor <=> Glutaconyl-1-CoA + Reduced acceptor (R05579, EC 1.3.99.32). Catalysed by glutaryl-CoA dehydrogenase (non-decarboxylating): CKF48_22875.
- D-Lysine <=> 6-Amino-2-oxohexanoate. D-Lysine + 2-Oxo acid <=> 6-Amino-2-oxohexanoate + D-Amino acid (R02851, EC 2.6.1.21). Catalysed by D-alanine transaminase: dat.
- D-Serine <=> Pyruvate. D-Serine <=> Pyruvate + Ammonia (R00221, EC 4.3.1.18). Catalysed by D-serine dehydratase: CKF48_08205.
- L-Serine <=> Dehydroalanine. L-Serine <=> Dehydroalanine + H2O (R00590, EC 4.3.1.17). Catalysed by L-serine dehydratase: sdaAA, sdaAB.
- L-Serine <=> 5,10-Methylenetetrahydromethanopterin. L-Serine + 5,6,7,8-Tetrahydromethanopterin <=> 5,10-Methylenetetrahydromethanopterin + Glycine + H2O (R09099, EC 2.1.2.1). Catalysed by glycine hydroxymethyltransferase: CKF48_12240.
- Chitobiose <=> N-Acetyl-D-glucosamine. Chitobiose + H2O <=> 2 N-Acetyl-D-glucosamine (R00022, EC 3.2.1.52). Catalysed by beta-N-acetylhexosaminidase: CKF48_20215, CKF48_23395.
- Uroporphyrinogen I <=> Coproporphyrinogen I. Uroporphyrinogen I <=> Coproporphyrinogen I + 4 CO2 (R04972, EC 4.1.1.37). Catalysed by uroporphyrinogen decarboxylase: CKF48_02605.
- Heme <=> Heme O. Heme + H2O + trans,trans-Farnesyl diphosphate <=> Heme O + Diphosphate (R07411, EC 2.5.1.141). Catalysed by heme o synthase: CKF48_04835.
- Heme O <=> Heme A. Heme O + H2O + 2 Acceptor <=> Heme A + 2 Reduced acceptor (R07412, EC 1.17.99.9). Catalysed by heme a synthase: CKF48_01300.
- L-Proline <=> Hydroxyproline. L-Proline + 2-Oxoglutarate + Oxygen <=> Hydroxyproline + Succinate + CO2 (R01252, EC 1.14.11.2). Catalysed by prolyl 4-hydroxylase: CKF48_21420.
- Hydroxyproline <=> L-1-Pyrroline-3-hydroxy-5-carboxylate. Hydroxyproline + NAD+ <=> L-1-Pyrroline-3-hydroxy-5-carboxylate + NADH + H+ (R03291, EC 1.5.1.2). Catalysed by pyrroline-5-carboxylate reductase: CKF48_02975, proC.
- Hydroxyproline <=> L-1-Pyrroline-3-hydroxy-5-carboxylate. Hydroxyproline + NADP+ <=> L-1-Pyrroline-3-hydroxy-5-carboxylate + NADPH + H+ (R03293, EC 1.5.1.2). Catalysed by pyrroline-5-carboxylate reductase: CKF48_02975, proC.
- alpha-D-Ribose 1-phosphate <=> D-Ribose 5-phosphate (R01057, EC 5.4.2.2, 5.4.2.7). Catalysed by phosphoglucomutase: CKF48_02910; phosphopentomutase: deoB (CKF48_18565).
- UMP <=> UTP. UTP + H2O <=> UMP + Diphosphate (R00662, EC 3.6.1.-). Catalysed by nucleoside triphosphate pyrophosphatase: CKF48_16970.
- UMP <=> Uracil. UMP + Diphosphate <=> Uracil + 5-Phospho-alpha-D-ribose 1-diphosphate (R00966, EC 2.4.2.9). Catalysed by uracil phosphoribosyltransferase: CKF48_12245; pyrimidine operon attenuation protein / uracil phosphoribosyltransferase: CKF48_00960.
- UMP <=> Uridine. UTP + Uridine <=> UDP + UMP (R00967). Catalysed by uridine kinase: CKF48_06850, CKF48_09165, CKF48_17385.
- UMP <=> Uridine. GTP + Uridine <=> GDP + UMP (R00968, EC 2.7.1.48). Catalysed by uridine kinase: CKF48_06850, CKF48_09165, CKF48_17385.
- UMP <=> Uridine. ITP + Uridine <=> IDP + UMP (R00970). Catalysed by uridine kinase: CKF48_06850, CKF48_09165, CKF48_17385.
- UMP <=> Uridine. dGTP + Uridine <=> dGDP + UMP (R01880). Catalysed by uridine kinase: CKF48_06850, CKF48_09165, CKF48_17385.
- UMP <=> Uridine. dTTP + Uridine <=> dTDP + UMP (R02097). Catalysed by uridine kinase: CKF48_06850, CKF48_09165, CKF48_17385.
- UMP <=> Uridine. dCTP + Uridine <=> dCDP + UMP (R02327). Catalysed by uridine kinase: CKF48_06850, CKF48_09165, CKF48_17385.
- UMP <=> Uridine. dUTP + Uridine <=> dUDP + UMP (R02332). Catalysed by uridine kinase: CKF48_06850, CKF48_09165, CKF48_17385.
- Thiamin diphosphate <=> Thiamin monophosphate. Thiamin diphosphate + H2O <=> Thiamin monophosphate + Orthophosphate (R00615, EC 3.6.1.-). Catalysed by ribosome biogenesis GTPase / thiamine phosphate phosphatase: rsgA.
- Thiamin diphosphate <=> Thiamin triphosphate. Thiamin diphosphate + ADP <=> Thiamin triphosphate + AMP (R11319, EC 2.7.4.3). Catalysed by adenylate kinase: CKF48_10020.
- Inositol 1-phosphate <=> myo-Inositol. Inositol 1-phosphate + H2O <=> myo-Inositol + Orthophosphate (R01185, EC 3.1.3.25). Catalysed by myo-inositol-1(or 4)-monophosphatase: CKF48_01370.
- Links Menaquinol and Menaquinone. 2 Menaquinol + Oxygen + n H+ <=> 2 Menaquinone + 2 H2O + n H+ (R09492, EC 7.1.1.5). Catalysed by cytochrome aa3-600 menaquinol oxidase subunit II: qoxA (CKF48_20960); cytochrome aa3-600 menaquinol oxidase subunit III: qoxC (CKF48_20950); cytochrome aa3-600 menaquinol oxidase subunit IV: qoxD (CKF48_20945).
- Menaquinone <=> Menaquinol. Menaquinone + H+ + NADH <=> Menaquinol + NAD+ (R02964, EC 1.6.5.2). Catalysed by NAD(P)H dehydrogenase (quinone): wrbA (CKF48_13745); NAD(P)H dehydrogenase (quinone): CKF48_15340.
- 2-Polyprenyl-6-methoxy-1,4-benzoquinone <=> 2-Polyprenyl-3-methyl-6-methoxy-1,4-benzoquinone. 2-Polyprenyl-6-methoxy-1,4-benzoquinone + S-Adenosyl-L-methionine <=> 2-Polyprenyl-3-methyl-6-methoxy-1,4-benzoquinone + S-Adenosyl-L-homocysteine (R08774). Catalysed by demethylmenaquinone methyltransferase / 2-methoxy-6-polyprenyl-1,4-benzoquinol methylase: CKF48_18905.
- Links Ubiquinol and Ubiquinone. 2 Ubiquinol + Oxygen + 4 H+ <=> 2 Ubiquinone + 2 H2O + 4 H+ (R11325, EC 7.1.1.7). Catalysed by cytochrome bd ubiquinol oxidase subunit I: CKF48_08260; cytochrome bd ubiquinol oxidase subunit II: CKF48_08265.
- L-Homocysteine <=> Hydrogen sulfide. L-Homocysteine + H2O <=> Hydrogen sulfide + Ammonia + 2-Oxobutanoate (R01283, EC 4.4.1.2). Catalysed by cystathionine gamma-lyase / homocysteine desulfhydrase: CKF48_17425.
- meso-2,6-Diaminoheptanedioate <=> UDP-N-acetylmuramoyl-L-alanyl-gamma-D-glutamyl-meso-2,6-diaminopimelate. ATP + UDP-N-acetylmuramoyl-L-alanyl-D-glutamate + meso-2,6-Diaminoheptanedioate <=> ADP + Orthophosphate + UDP-N-acetylmuramoyl-L-alanyl-gamma-D-glutamyl-meso-2,6-diaminopimelate (R02788, EC 6.3.2.13). Catalysed by UDP-N-acetylmuramoyl-L-alanyl-D-glutamate--2,6-diaminopimelate ligase: CKF48_01090, CKF48_01825.
- UDP-N-acetylmuramoyl-L-alanyl-gamma-D-glutamyl-meso-2,6-diaminopimelate <=> UDP-N-acetylmuramoyl-L-alanyl-D-glutamyl-6-carboxy-L-lysyl-D-alanyl-D-alanine. ATP + UDP-N-acetylmuramoyl-L-alanyl-gamma-D-glutamyl-meso-2,6-diaminopimelate + D-Alanyl-D-alanine <=> ADP + Orthophosphate + UDP-N-acetylmuramoyl-L-alanyl-D-glutamyl-6-carboxy-L-lysyl-D-alanyl-D-alanine (R04617, EC 6.3.2.10). Catalysed by UDP-N-acetylmuramoyl-tripeptide--D-alanyl-D-alanine ligase: CKF48_07540, CKF48_07975.
- UDP-N-acetylmuramoyl-L-alanyl-D-glutamyl-6-carboxy-L-lysyl-D-alanyl-D-alanine <=> Undecaprenyl-diphospho-N-acetylmuramoyl-L-alanyl-D-glutamyl-meso-2,6-diaminopimeloyl-D-alanyl-D-alanine. UDP-N-acetylmuramoyl-L-alanyl-D-glutamyl-6-carboxy-L-lysyl-D-alanyl-D-alanine + di-trans,poly-cis-Undecaprenyl phosphate <=> UMP + Undecaprenyl-diphospho-N-acetylmuramoyl-L-alanyl-D-glutamyl-meso-2,6-diaminopimeloyl-D-alanyl-D-alanine (R05630, EC 2.7.8.13). Catalysed by phospho-N-acetylmuramoyl-pentapeptide-transferase: CKF48_01085.
- Undecaprenyl-diphospho-N-acetylmuramoyl-L-alanyl-D-glutamyl-meso-2,6-diaminopimeloyl-D-alanyl-D-alanine <=> Undecaprenyl-diphospho-N-acetylmuramoyl-(N-acetylglucosamine)-L-alanyl-D-glutamyl-meso-2,6-diaminopimeloyl-D-alanyl-D-alanine. Undecaprenyl-diphospho-N-acetylmuramoyl-L-alanyl-D-glutamyl-meso-2,6-diaminopimeloyl-D-alanyl-D-alanine + UDP-N-acetyl-alpha-D-glucosamine <=> Undecaprenyl-diphospho-N-acetylmuramoyl-(N-acetylglucosamine)-L-alanyl-D-glutamyl-meso-2,6-diaminopimeloyl-D-alanyl-D-alanine + UDP (R05032, EC 2.4.1.227). Catalysed by UDP-N-acetylglucosamine--N-acetylmuramyl-(pentapeptide) pyrophosphoryl-undecaprenol N-acetylglucosamine transferase: murG (CKF48_01070), CKF48_20800.
- Sucrose <=> D-Glucose + D-Fructose. Sucrose + H2O <=> D-Fructose + D-Glucose (R00801, EC 3.2.1.20). Catalysed by alpha-glucosidase: CKF48_11600.
- D-Glucuronolactone <=> D-Glucarate. D-Glucuronolactone + NAD+ + 2 H2O <=> D-Glucarate + NADH + H+ (R02957, EC 1.2.1.3). Catalysed by aldehyde dehydrogenase (NAD+): CKF48_05800, CKF48_07530, CKF48_11915, CKF48_20680, CKF48_21155, CKF48_21625.
- D-Glucarate <=> 5-Dehydro-4-deoxy-D-glucarate. D-Glucarate <=> 5-Dehydro-4-deoxy-D-glucarate + H2O (R02752, EC 4.2.1.40). Catalysed by glucarate dehydratase: gudD (CKF48_05595).
- 5-Dehydro-4-deoxy-D-glucarate <=> 2,5-Dioxopentanoate. 5-Dehydro-4-deoxy-D-glucarate <=> 2,5-Dioxopentanoate + H2O + CO2 (R02279, EC 4.2.1.41). Catalysed by 5-dehydro-4-deoxyglucarate dehydratase: kdgD (CKF48_05610).
- 2,5-Dioxopentanoate <=> 2-Oxoglutarate. 2,5-Dioxopentanoate + NAD+ + H2O <=> 2-Oxoglutarate + NADH + H+ (R11768, EC 1.2.1.-). Catalysed by alpha-ketoglutaric semialdehyde dehydrogenase: CKF48_05605, CKF48_16170.
- D-Glucarate <=> 2-Dehydro-3-deoxy-D-glucarate. D-Glucarate <=> 2-Dehydro-3-deoxy-D-glucarate + H2O (R08056, EC 4.2.1.40). Catalysed by glucarate dehydratase: gudD.
- 3-Dehydro-L-gulonate <=> 3-Dehydro-L-gulonate 6-phosphate. 3-Dehydro-L-gulonate + ATP <=> 3-Dehydro-L-gulonate 6-phosphate + ADP (R07127, EC 2.7.1.53). Catalysed by L-xylulokinase: CKF48_12970.
- L-Xylulose <=> L-Xylulose 5-phosphate. ATP + L-Xylulose <=> ADP + L-Xylulose 5-phosphate (R01901, EC 2.7.1.53). Catalysed by L-xylulokinase: CKF48_12970.
- Indole-3-acetaldehyde <=> Indole-3-acetate. Indole-3-acetaldehyde + NAD+ + H2O <=> Indole-3-acetate + NADH + H+ (R02678, EC 1.2.1.3). Catalysed by aldehyde dehydrogenase (NAD+): CKF48_05800, CKF48_07530, CKF48_11915, CKF48_20680, CKF48_21155, CKF48_21625.
- L-Tryptophan <=> Indolepyruvate. L-Tryptophan + H2O + Oxygen <=> Indolepyruvate + Ammonia + Hydrogen peroxide (R00677, EC 1.4.3.2). Catalysed by L-amino-acid oxidase: CKF48_19770.
- (Indol-3-yl)acetamide <=> Indole-3-acetate. (Indol-3-yl)acetamide + H2O <=> Indole-3-acetate + Ammonia (R03096, EC 3.5.1.4). Catalysed by amidase: CKF48_06325, CKF48_13230.
- L-Formylkynurenine <=> Formylanthranilate. L-Formylkynurenine + H2O <=> Formylanthranilate + L-Alanine (R03936, EC 3.7.1.3). Catalysed by kynureninase: kynU.
- Formylanthranilate <=> Anthranilate. Formylanthranilate + H2O <=> Formate + Anthranilate (R00988, EC 3.5.1.9). Catalysed by arylformamidase: kynB.
- Anthranilate <=> L-Kynurenine. L-Kynurenine + H2O <=> Anthranilate + L-Alanine (R00987, EC 3.7.1.3). Catalysed by kynureninase: kynU.
- Anthranilate <=> 3-Hydroxyanthranilate. Anthranilate + FADH2 + Oxygen <=> 3-Hydroxyanthranilate + FAD + H2O (R09517, EC 1.14.14.8). Catalysed by FAD reductase [NAD(P)H]: CKF48_21905.
- 3-Hydroxyanthranilate <=> Cinnavalininate. 2 3-Hydroxyanthranilate + 4 Oxygen <=> Cinnavalininate + 2 Superoxide + 2 Hydrogen peroxide + 2 H+ (R02670, EC 1.11.1.21, 1.11.1.6). Catalysed by catalase: CKF48_08540, CKF48_15880, CKF48_20185, CKF48_22400; catalase-peroxidase: katG.
- Nicotinate D-ribonucleotide <=> Nicotinate. Nicotinate D-ribonucleotide + Diphosphate + ADP + Orthophosphate <=> Nicotinate + 5-Phospho-alpha-D-ribose 1-diphosphate + ATP + H2O + H+ (R01724, EC 6.3.4.21). Catalysed by nicotinate phosphoribosyltransferase: CKF48_21065.
- Nicotinate D-ribonucleoside <=> Nicotinate. Nicotinate D-ribonucleoside + Orthophosphate <=> Nicotinate + alpha-D-Ribose 1-phosphate + H+ (R02295, EC 2.4.2.1). Catalysed by purine-nucleoside phosphorylase: CKF48_18570; purine-nucleoside phosphorylase: deoD.
- NAD+ <=> NADP+. ATP + NAD+ <=> ADP + NADP+ (R00104, EC 2.7.1.23). Catalysed by NAD+ kinase: CKF48_02015, CKF48_16295.
- NAD+ <=> Nicotinamide. NAD+ + Histone N6-acetyl-L-lysine + H2O <=> Nicotinamide + Histone-L-lysine + O-Acetyl-ADP-ribose + H+ (R10633, EC 2.3.1.286). Catalysed by NAD-dependent protein deacetylase/lipoamidase: CKF48_20430.
- NAD+ <=> Nicotinamide. NAD+ + Protein N6-acetyl-L-lysine + H2O <=> Nicotinamide + Protein lysine + O-Acetyl-ADP-ribose + H+ (R10634, EC 2.3.1.286). Catalysed by NAD-dependent protein deacetylase/lipoamidase: CKF48_20430.
- dGDP <=> dGTP. dGTP + Pyruvate <=> dGDP + Phosphoenolpyruvate (R01858, EC 2.7.1.40). Catalysed by pyruvate kinase: pyk.
- dGDP <=> dGMP. ATP + dGMP <=> ADP + dGDP (R02090, EC 2.7.4.8). Catalysed by guanylate kinase: CKF48_00875.
- dCDP <=> dCMP. ATP + dCMP <=> ADP + dCDP (R01665, EC 2.7.4.25). Catalysed by CMP/dCMP kinase: CKF48_18820.
- 4-Methyl-2-oxopentanoate <=> L-Leucine. L-Leucine + H2O + NAD+ <=> 4-Methyl-2-oxopentanoate + Ammonia + NADH + H+ (R01088, EC 1.4.1.9). Catalysed by leucine dehydrogenase: CKF48_18310.
- Links Enzyme N6-(lipoyl)lysine + 4-Methyl-2-oxopentanoate and [Dihydrolipoyllysine-residue (2-methylpropanoyl)transferase] S-(3-methylbutanoyl)dihydrolipoyllysine. 4-Methyl-2-oxopentanoate + Enzyme N6-(lipoyl)lysine <=> [Dihydrolipoyllysine-residue (2-methylpropanoyl)transferase] S-(3-methylbutanoyl)dihydrolipoyllysine + CO2 (R01702, EC 1.2.4.4). Catalysed by 2-oxoisovalerate dehydrogenase E1 component subunit alpha: pdhA, CKF48_18325; 2-oxoisovalerate dehydrogenase E1 component subunit beta: CKF48_14860, CKF48_18330.
- L-Alanine <=> Pyruvate. L-Alanine + NAD+ + H2O <=> Pyruvate + Ammonia + NADH + H+ (R00396, EC 1.4.1.1). Catalysed by alanine dehydrogenase: ald (CKF48_14935).
- L-Alanine <=> D-Alanine (R00401, EC 5.1.1.1). Catalysed by alanine racemase: CKF48_07930.
- 2,3-Dihydroxytoluene <=> 2-Hydroxy-6-keto-2,4-heptadienoate. 2,3-Dihydroxytoluene + Oxygen <=> 2-Hydroxy-6-keto-2,4-heptadienoate (R04089, EC 1.13.11.2). Catalysed by catechol 2,3-dioxygenase: CKF48_08235.
- Formate <=> CO2. Formate + NAD+ <=> H+ + CO2 + NADH (R00519, EC 1.17.1.9). Catalysed by formate dehydrogenase major subunit: CKF48_08250, CKF48_19245, CKF48_23565.
- N(omega)-Hydroxyarginine <=> Nitric oxide. 2 N(omega)-Hydroxyarginine + Reduced flavodoxin + 2 Oxygen <=> 2 L-Citrulline + 2 Nitric oxide + Oxidized flavodoxin + 2 H2O (R11713, EC 1.14.14.47). Catalysed by nitric-oxide synthase, bacterial: CKF48_00025.
- 4-Guanidinobutanamide <=> 4-Guanidinobutanoate. 4-Guanidinobutanamide + H2O <=> 4-Guanidinobutanoate + Ammonia (R03180, EC 3.5.1.4). Catalysed by amidase: CKF48_06325, CKF48_13230.
- D-Arginine <=> 5-Guanidino-2-oxopentanoate. D-Arginine + 2-Oxo acid <=> 5-Guanidino-2-oxopentanoate + D-Amino acid (R02924, EC 2.6.1.21). Catalysed by D-alanine transaminase: dat.
- L-Arginine <=> N(omega)-Hydroxyarginine. 2 L-Arginine + 2 Reduced flavodoxin + 2 Oxygen <=> 2 N(omega)-Hydroxyarginine + 2 Oxidized flavodoxin + 2 H2O (R11712, EC 1.14.14.47). Catalysed by nitric-oxide synthase, bacterial: CKF48_00025.
- L-Citrulline <=> L-Arginine. 2 L-Arginine + 3 Reduced flavodoxin + 4 Oxygen <=> 2 L-Citrulline + 2 Nitric oxide + 3 Oxidized flavodoxin + 4 H2O (R11711, EC 1.14.14.47). Catalysed by nitric-oxide synthase, bacterial: CKF48_00025.
- Indole <=> L-Tryptophan. L-Serine + Indole <=> L-Tryptophan + H2O (R00674, EC 4.2.1.20). Catalysed by tryptophan synthase alpha chain: CKF48_20175; tryptophan synthase beta chain: trpB.
- Pyridoxamine phosphate <=> Pyridoxamine. ATP + Pyridoxamine <=> ADP + Pyridoxamine phosphate (R02493, EC 2.7.1.35). Catalysed by pyridoxine kinase: thiD.
- D-Gluconic acid <=> 6-Phospho-D-gluconate. ATP + D-Gluconic acid <=> ADP + 6-Phospho-D-gluconate (R01737, EC 2.7.1.12). Catalysed by gluconokinase: gntK (CKF48_11290).
- O-Phospho-L-serine <=> L-Cysteine. O-Phospho-L-serine + Hydrogen sulfide <=> L-Cysteine + Orthophosphate (R07274, EC 2.5.1.47). Catalysed by cysteine synthase: cysK.
- O-Phospho-L-serine <=> S-Sulfo-L-cysteine. O-Phospho-L-serine + Thiosulfate <=> S-Sulfo-L-cysteine + Orthophosphate (R12092, EC 2.8.5.1). Catalysed by S-sulfo-L-cysteine synthase (3-phospho-L-serine-dependent): CKF48_11865.
- Thiamine <=> 5-(2-Hydroxyethyl)-4-methylthiazole + 4-Amino-5-hydroxymethyl-2-methylpyrimidine. Thiamine + H2O <=> 4-Amino-5-hydroxymethyl-2-methylpyrimidine + 5-(2-Hydroxyethyl)-4-methylthiazole + H+ (R02133, EC 3.5.99.2). Catalysed by thiaminase (transcriptional activator TenA): tenA (CKF48_20480).
- 4-Amino-5-aminomethyl-2-methylpyrimidine <=> 4-Amino-5-hydroxymethyl-2-methylpyrimidine. 4-Amino-5-aminomethyl-2-methylpyrimidine + H2O <=> 4-Amino-5-hydroxymethyl-2-methylpyrimidine + Ammonia (R09993, EC 3.5.99.2). Catalysed by thiaminase (transcriptional activator TenA): tenA.
- Thymine <=> Thymidine. Thymidine + Orthophosphate <=> Thymine + 2-Deoxy-D-ribose 1-phosphate (R01570, EC 2.4.2.2). Catalysed by pyrimidine-nucleoside phosphorylase: deoA.
- Thymidine <=> dTMP. ATP + Thymidine <=> ADP + dTMP (R01567, EC 2.7.1.21). Catalysed by thymidine kinase: CKF48_12170.
- dTTP <=> dTMP. dTTP + H2O <=> dTMP + Diphosphate (R11323, EC 3.6.1.-). Catalysed by nucleoside triphosphate pyrophosphatase: CKF48_16970.
- 3-Hydroxypimeloyl-CoA <=> 3-Oxopimeloyl-CoA. 3-Hydroxypimeloyl-CoA + NAD+ <=> 3-Oxopimeloyl-CoA + NADH + H+ (R05305, EC 1.1.1.35). Catalysed by 3-hydroxyacyl-CoA dehydrogenase: CKF48_14535.
- 3-Oxopimeloyl-CoA <=> Glutaryl-CoA. 3-Oxopimeloyl-CoA + CoA <=> Glutaryl-CoA + Acetyl-CoA (R05586, EC 2.3.1.16). Catalysed by acetyl-CoA acyltransferase: CKF48_14540, CKF48_20310.
- Biotin <=> Biotinyl-5'-AMP. ATP + Biotin <=> Diphosphate + Biotinyl-5'-AMP (R01074, EC 6.3.4.15). Catalysed by BirA family transcriptional regulator, biotin operon repressor / biotin---[acetyl-CoA-carboxylase] ligase: CKF48_19050.
- Biotinyl-5'-AMP <=> Holo-[carboxylase]. Biotinyl-5'-AMP + Apo-[carboxylase] <=> AMP + Holo-[carboxylase] (R05145, EC 6.3.4.15). Catalysed by BirA family transcriptional regulator, biotin operon repressor / biotin---[acetyl-CoA-carboxylase] ligase: CKF48_19050.
- (S)-Allantoin <=> (R)(-)-Allantoin (R03925, EC 5.1.99.3). Catalysed by allantoin racemase: CKF48_22015.
- Allantoate <=> (S)-Ureidoglycine. Allantoate + H2O <=> (S)-Ureidoglycine + Ammonia + CO2 (R02423, EC 3.5.3.9). Catalysed by allantoate deiminase: CKF48_06235.
- HCO3- <=> CO2. HCO3- + H+ <=> CO2 + H2O (R10092, EC 4.2.1.1). Catalysed by carbonic anhydrase: CKF48_15595; carbonic anhydrase: CKF48_05775, CKF48_15690.
- (S)-Ureidoglycine <=> Glycine. (S)-Ureidoglycine + Glyoxylate <=> Glycine + Oxalureate (R10908, EC 2.6.1.112). Catalysed by (S)-ureidoglycine---glyoxylate transaminase: CKF48_06230.
- Maltose <=> D-Glucose. Maltose + H2O <=> 2 D-Glucose (R00028, EC 3.2.1.20). Catalysed by alpha-glucosidase: CKF48_11600.
- Tetrahydrobiopterin <=> 7,8-Dihydrobiopterin. Tetrahydrobiopterin + NADP+ <=> 7,8-Dihydrobiopterin + NADPH + H+ (R11765, EC 1.5.1.3). Catalysed by dihydrofolate reductase: CKF48_19485.
- Reduced FMN <=> FMN. Reduced FMN + NADP+ <=> FMN + NADPH + H+ (R05706, EC 1.5.1.38). Catalysed by FMN reductase: ssuE; FMN reductase (NADPH): CKF48_03045.
- S-(Hydroxymethyl)glutathione <=> S-Formylglutathione. S-(Hydroxymethyl)glutathione + NAD+ <=> S-Formylglutathione + NADH + H+ (R06983, EC 1.1.1.284). Catalysed by S-(hydroxymethyl)glutathione dehydrogenase / alcohol dehydrogenase: CKF48_06940.
- Molybdoenzyme molybdenum cofactor <=> Guanylyl molybdenum cofactor. Molybdoenzyme molybdenum cofactor + GTP <=> Guanylyl molybdenum cofactor + Diphosphate (R11581, EC 2.7.7.77). Catalysed by molybdenum cofactor guanylyltransferase: CKF48_11685.
- Molybdoenzyme molybdenum cofactor <=> Cytidylyl molybdenum cofactor. Molybdoenzyme molybdenum cofactor + CTP <=> Cytidylyl molybdenum cofactor + Diphosphate (R11582, EC 2.7.7.76). Catalysed by molybdenum cofactor cytidylyltransferase: CKF48_20735.
- 5-Oxoproline <=> L-Glutamate. ATP + 5-Oxoproline + 2 H2O <=> ADP + Orthophosphate + L-Glutamate (R00251, EC 3.5.2.9). Catalysed by 5-oxoprolinase (ATP-hydrolysing) subunit A: CKF48_11360.
- Propanoate <=> Propanoyl-CoA. ATP + Propanoate + CoA <=> ADP + Orthophosphate + Propanoyl-CoA (R00920, EC 6.2.1.13). Catalysed by acetate---CoA ligase (ADP-forming): CKF48_14070.
- Propanoate <=> Propanoyl-CoA. ATP + Propanoate + CoA <=> AMP + Diphosphate + Propanoyl-CoA (R00925, EC 6.2.1.1). Catalysed by acetyl-CoA synthetase: CKF48_03000, CKF48_16110, CKF48_16280.
- Propanoate <=> Propanoyl phosphate. ATP + Propanoate <=> ADP + Propanoyl phosphate (R01353, EC 2.7.2.1). Catalysed by acetate kinase: CKF48_16330.
- D-Tagatose 6-phosphate <=> D-Tagatose 1,6-bisphosphate. D-Tagatose 6-phosphate + ATP <=> D-Tagatose 1,6-bisphosphate + ADP (R03236, EC 2.7.1.11). Catalysed by 6-phosphofructokinase 1: pfkA.
- D-Tagatose 6-phosphate <=> D-Tagatose 1,6-bisphosphate. CTP + D-Tagatose 6-phosphate <=> CDP + D-Tagatose 1,6-bisphosphate (R03237, EC 2.7.1.11). Catalysed by 6-phosphofructokinase 1: pfkA.
- D-Tagatose 6-phosphate <=> D-Tagatose 1,6-bisphosphate. UTP + D-Tagatose 6-phosphate <=> UDP + D-Tagatose 1,6-bisphosphate (R03238, EC 2.7.1.11). Catalysed by 6-phosphofructokinase 1: pfkA.
- D-Tagatose 6-phosphate <=> D-Tagatose 1,6-bisphosphate. ITP + D-Tagatose 6-phosphate <=> IDP + D-Tagatose 1,6-bisphosphate (R03239, EC 2.7.1.11). Catalysed by 6-phosphofructokinase 1: pfkA.
- myo-Inositol 4-phosphate <=> myo-Inositol. myo-Inositol 4-phosphate + H2O <=> myo-Inositol + Orthophosphate (R01186, EC 3.1.3.25). Catalysed by myo-inositol-1(or 4)-monophosphatase: CKF48_01370.
- Glycerone <=> Glycerol. Glycerol + NAD+ <=> Glycerone + NADH + H+ (R01034, EC 1.1.1.6). Catalysed by glycerol dehydrogenase: CKF48_05265.
- 4-Aminobutyraldehyde <=> 4-Aminobutanoate. 4-Aminobutyraldehyde + NADP+ + H2O <=> 4-Aminobutanoate + NADPH + H+ (R01986, EC 1.2.1.3). Catalysed by aldehyde dehydrogenase (NAD+): CKF48_05800, CKF48_07530, CKF48_11915, CKF48_20680, CKF48_21155, CKF48_21625.
- 4-Aminobutyraldehyde <=> 4-Aminobutanoate. 4-Aminobutyraldehyde + NAD+ + H2O <=> 4-Aminobutanoate + NADH + H+ (R02549, EC 1.2.1.3). Catalysed by aldehyde dehydrogenase (NAD+): CKF48_05800, CKF48_07530, CKF48_11915, CKF48_20680, CKF48_21155, CKF48_21625.
- Putrescine <=> N-Acetylputrescine. Acetyl-CoA + Putrescine <=> CoA + N-Acetylputrescine (R01154, EC 2.3.1.57). Catalysed by diamine N-acetyltransferase: CKF48_12830, CKF48_15575.
- Putrescine <=> 4-Aminobutyraldehyde. Putrescine + Pyruvate <=> 4-Aminobutyraldehyde + L-Alanine (R08714, EC 2.6.1.113). Catalysed by putrescine---pyruvate transaminase: CKF48_16165.
- 5-Hydroxy-N-formylkynurenine <=> 5-Hydroxykynurenine. 5-Hydroxy-N-formylkynurenine + H2O <=> 5-Hydroxykynurenine + Formate (R04911, EC 3.5.1.9). Catalysed by arylformamidase: kynB.
- 3,4-Dihydroxymandelaldehyde <=> 3,4-Dihydroxyphenylethyleneglycol. 3,4-Dihydroxyphenylethyleneglycol + NAD+ <=> 3,4-Dihydroxymandelaldehyde + NADH + H+ (R04880, EC 1.1.1.1). Catalysed by S-(hydroxymethyl)glutathione dehydrogenase / alcohol dehydrogenase: CKF48_06940; alcohol dehydrogenase, propanol-preferring: CKF48_05625, CKF48_21630.
- Creatinine <=> N-Methylhydantoin. Creatinine + H2O <=> N-Methylhydantoin + Ammonia (R02922, EC 3.5.4.21). Catalysed by cytosine/creatinine deaminase: CKF48_05755.
- L-Glutamate 5-semialdehyde <=> L-Glutamate. L-Glutamate 5-semialdehyde + NAD+ + H2O <=> L-Glutamate + NADH + H+ (R00245, EC 1.2.1.88). Catalysed by 1-pyrroline-5-carboxylate dehydrogenase: pruA.
- 3'-Phosphoadenylyl sulfate <=> Adenylyl sulfate. 3'-Phosphoadenylyl sulfate + H2O <=> Adenylyl sulfate + Orthophosphate (R00508, EC 3.1.3.7). Catalysed by bifunctional oligoribonuclease and PAP phosphatase NrnA: CKF48_16415.
- Galactitol <=> Galactitol 1-phosphate. Galactitol + Protein N(pi)-phospho-L-histidine <=> Galactitol 1-phosphate + Protein histidine (R05570, EC 2.7.1.200). Catalysed by galactitol PTS system EIIC component: CKF48_12965.
- sn-Glycerol 3-phosphate <=> Glycerone phosphate. sn-Glycerol 3-phosphate + NAD+ <=> Glycerone phosphate + NADH + H+ (R00842, EC 1.1.1.94). Catalysed by glycerol-3-phosphate dehydrogenase (NAD(P)+): CKF48_18865.
- sn-Glycerol 3-phosphate <=> Glycerone phosphate. sn-Glycerol 3-phosphate + NADP+ <=> Glycerone phosphate + NADPH + H+ (R00844, EC 1.1.1.94). Catalysed by glycerol-3-phosphate dehydrogenase (NAD(P)+): CKF48_18865.
- sn-Glycerol 3-phosphate <=> Glycerol. ATP + Glycerol <=> ADP + sn-Glycerol 3-phosphate (R00847, EC 2.7.1.30). Catalysed by glycerol kinase: glpK (CKF48_05635), glpK (CKF48_19950).
- sn-Glycerol 3-phosphate <=> Glycerone phosphate. sn-Glycerol 3-phosphate + FAD <=> Glycerone phosphate + FADH2 (R00848, EC 1.1.5.3). Catalysed by glycerol-3-phosphate dehydrogenase: CKF48_19955.
- sn-Glycerol 3-phosphate <=> 1-Acyl-sn-glycerol 3-phosphate. Acyl phosphate + sn-Glycerol 3-phosphate <=> 1-Acyl-sn-glycerol 3-phosphate + Orthophosphate (R12241, EC 2.3.1.275). Catalysed by acyl phosphate:glycerol-3-phosphate acyltransferase: plsY (CKF48_06905), CKF48_08640, CKF48_22095.
- 1,2-Diacyl-sn-glycerol <=> Phosphatidate. ATP + 1,2-Diacyl-sn-glycerol <=> ADP + Phosphatidate (R02240, EC 2.7.1.107). Catalysed by diacylglycerol kinase (ATP): CKF48_04760, CKF48_06525.
- Diglucosyldiacylglycerol <=> Glycerophosphoglycoglycerolipid. Phosphatidylglycerol + Diglucosyldiacylglycerol <=> 1,2-Diacyl-sn-glycerol + Glycerophosphoglycoglycerolipid (R05081, EC 2.7.8.20). Catalysed by lipoteichoic acid synthase: CKF48_00005, CKF48_08630, CKF48_22425.
- alpha-Kojibiosyldiacylglycerol <=> Glycerophosphoglycoglycerolipid. Phosphatidylglycerol + alpha-Kojibiosyldiacylglycerol <=> 1,2-Diacyl-sn-glycerol + Glycerophosphoglycoglycerolipid (R10849, EC 2.7.8.20). Catalysed by lipoteichoic acid synthase: CKF48_00005, CKF48_08630, CKF48_22425.
- N-Acetyl-D-glucosamine 6-phosphate <=> D-Glucosamine 6-phosphate. N-Acetyl-D-glucosamine 6-phosphate + H2O <=> D-Glucosamine 6-phosphate + Acetate (R02059, EC 3.5.1.25). Catalysed by N-acetylglucosamine-6-phosphate deacetylase: nagA (CKF48_13795).
- 3-(Methylthio)propanoate <=> 1,2-Dihydroxy-5-(methylthio)pent-1-en-3-one. 1,2-Dihydroxy-5-(methylthio)pent-1-en-3-one + Oxygen <=> 3-(Methylthio)propanoate + Formate + CO (R07363, EC 1.13.11.53). Catalysed by 1,2-dihydroxy-3-keto-5-methylthiopentene dioxygenase: CKF48_04415.
- CDP-diacylglycerol <=> Phosphatidylglycerophosphate. CDP-diacylglycerol + sn-Glycerol 3-phosphate <=> CMP + Phosphatidylglycerophosphate (R01801, EC 2.7.8.5). Catalysed by CDP-diacylglycerol---glycerol-3-phosphate 3-phosphatidyltransferase: pgsA (CKF48_00250).
- Phosphatidylglycerophosphate <=> Phosphatidylglycerol. Phosphatidylglycerophosphate + H2O <=> Phosphatidylglycerol + Orthophosphate (R02029, EC 3.1.3.27). Catalysed by phosphatidylglycerophosphatase: CKF48_17460.
- Cardiolipin <=> Phosphatidylglycerol. 2 Phosphatidylglycerol <=> Cardiolipin + Glycerol (R07390, EC 2.7.8.-). Catalysed by cardiolipin synthase A/B: cls (CKF48_03825), cls (CKF48_12085), cls (CKF48_15615).
- D-Glucose 6-phosphate <=> D-Glucose. ATP + D-Glucose <=> ADP + D-Glucose 6-phosphate (R00299, EC 2.7.1.2). Catalysed by glucokinase: CKF48_17925.
